Cardiolipin Biosynthesis CL(22:5(4Z,7Z,10Z,13Z,16Z)/18:1(11Z)/22:5(4Z,7Z,10Z,13Z,16Z)/18:1(11Z)) (SMP0029891, PW030768)

Organism: Homo sapiens
Category: Metabolic

Summary:
Cardiolipin (CL) is an important component of the inner mitochondrial membrane where it constitutes about 20% of the total lipid composition. It is essential for the optimal function of numerous enzymes that are involved in mitochondrial energy metabolism. (Wikipedia) Cardiolipin biosynthesis occurs mainly in the mitochondria, but there also exists an alternative synthesis route for CDP-diacylglycerol that takes place in the endoplasmic reticulum. This second route may supplement this pathway. All membrane-localized enzymes are coloured dark green in the image. First, dihydroxyacetone phosphate (or glycerone phosphate) from glycolysis is used by the cytosolic enzyme glycerol-3-phosphate dehydrogenase [NAD(+)] to synthesize sn-glycerol 3-phosphate. Second, the mitochondrial outer membrane enzyme glycerol-3-phosphate acyltransferase esterifies an acyl-group to the sn-1 position of sn-glycerol 3-phosphate to form 1-acyl-sn-glycerol 3-phosphate (lysophosphatidic acid or LPA). Third, the enzyme 1-acyl-sn-glycerol-3-phosphate acyltransferase converts LPA into phosphatidic acid (PA or 1,2-diacyl-sn-glycerol 3-phosphate) by esterifying an acyl-group to the sn-2 position of the glycerol backbone. PA is then transferred to the inner mitochondrial membrane to continue cardiolipin synthesis. Fourth, magnesium-dependent phosphatidate cytidylyltransferase catalyzes the conversion of PA into CDP-diacylglycerol. Fifth, CDP-diacylglycerol--glycerol-3-phosphate 3-phosphatidyltransferase synthesizes phosphatidylglycerophosphate (PGP). Sixth, phosphatidylglycerophosphatase and protein-tyrosine phosphatase dephosphorylates PGP to form phosphatidylglycerol (PG). Last, cardiolipin synthase catalyzes the synthesis of cardiolipin by transferring a phosphatidyl group from a second CDP-diacylglycerol to PG. It requires a divalent metal cation cofactor.

Steps:
1. NADH + Dihydroxyacetone phosphate + Hydrogen Ion => NAD + Glycerol 3-phosphate; enzyme: Glycerol-3-phosphate dehydrogenase [NAD(+)], cytoplasmic (GPD1)
2. Osbondoyl-CoA + Glycerol 3-phosphate => Coenzyme A + LPA(22:5(4Z,7Z,10Z,13Z,16Z)/0:0); enzyme: Glycerol-3-phosphate acyltransferase 1, mitochondrial (GPAM)
3. LPA(22:5(4Z,7Z,10Z,13Z,16Z)/0:0) + cis-Vaccenoyl-CoA => Coenzyme A + PA(22:5(4Z,7Z,10Z,13Z,16Z)/18:1(11Z)); enzyme: 1-acyl-sn-glycerol-3-phosphate acyltransferase epsilon (AGPAT5)
4. Cytidine triphosphate + PA(22:5(4Z,7Z,10Z,13Z,16Z)/18:1(11Z)) => CDP-DG(22:5(4Z,7Z,10Z,13Z,16Z)/18:1(11Z)) + Pyrophosphate; enzyme: Phosphatidate cytidylyltransferase 2 (CDS2); EC 2.7.7.41
5. CDP-DG(22:5(4Z,7Z,10Z,13Z,16Z)/18:1(11Z)) + Glycerol 3-phosphate => Cytidine monophosphate + PGP(22:5(4Z,7Z,10Z,13Z,16Z)/18:1(11Z)); enzyme: CDP-diacylglycerol--glycerol-3-phosphate 3-phosphatidyltransferase, mitochondrial (PGS1); EC 2.7.8.5
6. Water + PGP(22:5(4Z,7Z,10Z,13Z,16Z)/18:1(11Z)) => PG(22:5(4Z,7Z,10Z,13Z,16Z)/18:1(11Z)) + Phosphate; enzyme: Phosphatidylglycerophosphatase and protein-tyrosine phosphatase 1 (PTPMT1)
7. CDP-DG(22:5(4Z,7Z,10Z,13Z,16Z)/18:1(11Z)) + PG(22:5(4Z,7Z,10Z,13Z,16Z)/18:1(11Z)) => Cytidine monophosphate + CL(22:5(4Z,7Z,10Z,13Z,16Z)/18:1(11Z)/22:5(4Z,7Z,10Z,13Z,16Z)/18:1(11Z)); enzyme: Cardiolipin synthase (CRLS1)

Linked pathways:
Glycolysis via Dihydroxyacetone phosphate

Proteins:
Phosphatidate cytidylyltransferase 2 (CDS2, O95674); Cardiolipin synthase (CRLS1, Q9UJA2); CDP-diacylglycerol--glycerol-3-phosphate 3-phosphatidyltransferase, mitochondrial (PGS1, Q32NB8); Glycerol-3-phosphate acyltransferase 1, mitochondrial (GPAM, Q9HCL2); Glycerol-3-phosphate dehydrogenase [NAD(+)], cytoplasmic (GPD1, P21695); Phosphatidylglycerophosphatase and protein-tyrosine phosphatase 1 (PTPMT1, Q8WUK0); 1-acyl-sn-glycerol-3-phosphate acyltransferase epsilon (AGPAT5, Q9NUQ2)

Metabolites:
CDP-DG(22:5(4Z,7Z,10Z,13Z,16Z)/18:1(11Z)); CL(22:5(4Z,7Z,10Z,13Z,16Z)/18:1(11Z)/22:5(4Z,7Z,10Z,13Z,16Z)/18:1(11Z)); Coenzyme A; Cytidine monophosphate; Cytidine triphosphate; Dihydroxyacetone phosphate; Glycerol 3-phosphate; Hydrogen Ion; LPA(22:5(4Z,7Z,10Z,13Z,16Z)/0:0); NAD; NADH; Osbondoyl-CoA; PA(22:5(4Z,7Z,10Z,13Z,16Z)/18:1(11Z)); PG(22:5(4Z,7Z,10Z,13Z,16Z)/18:1(11Z)); PGP(22:5(4Z,7Z,10Z,13Z,16Z)/18:1(11Z)); Phosphate; Pyrophosphate; Water; cis-Vaccenoyl-CoA

References:
PMID 16678169, PMID 21173190, PMID 22409430, PMID 18238778, PMID 16460752, PMID 24549054, PMID 7772607, PMID 14702039, PMID 17974005